BiGGr 300269_12: Exchange and demand reactions
Organism: Shigella sonnei Ss046 (genome 300269.12)
337 reactions.

Boundary reactions, extracellular space, both ways: hydrogenphosphate; carbon dioxide; iron(3+); hydron; manganese(2+); iron(2+); D-glucopyranose; zinc(2+); magnesium(2+); cob(I)alamin(1-); calcium(2+); nickel(2+); copper(2+); selenate; cobalt(2+); water; molybdate; sulfate; ammonium; potassium(1+); sodium(1+); chloride; dioxygen; tungstate; selenite(2-).

Boundary reactions, extracellular space, leaves the system: L-methionine; L-methionine (S)-S-oxide; N-acetyl-D-glucosamine; cellobiose; (R)-carnitine; hypoxanthine; L-isoleucine zwitterion; choline; (S)-lactate; L-leucine zwitterion; D-gluconate; nitrate; L-ornithinium(1+); L-glutamine; L-proline; glycerol; D-mannopyranose; adenine; gamma-aminobutyric acid; acetate; 2-oxoglutarate(2-); L-alanine; L-argininium(1+); L-aspartate(1-); pyruvate; succinate(2-); thymidine; D-ribofuranose; L-tyrosine; cytidine; 2'-deoxycytidine; fumarate(2-); D-glucitol; L-glutamate(1-); guanine; biotinate; 1,4-butanediammonium; spermidine(3+); thymine; xanthosine; 1-(5-hydroxy-2-oxo-2,3-dihydroimidazol-4-yl)urea; uracil; L-valine zwitterion; 7H-xanthine; 2'-deoxyguanosine; aldehydo-L-arabinose; beta-D-fructofuranose; alpha-D-galactose; D-xylopyranose; 2'-deoxyuridine; formate; glycine; dihydrogen; L-lysinium(1+); L-serine; thiamine(1+); L-tryptophan zwitterion; 2'-deoxyinosine; FMN; glutathione disulfide(2-); trimethylamine N-oxide; acetaldehyde; melibiose; sucrose; alpha,alpha-trehalose; palmitoleate; (R)-lactate; myristoleate; hydrogen sulfide; glutathionate(1-); meso-2,6-diaminopimelic acid dizwitterion; N-acetyl-beta-neuraminate; adenosine 5'-monophosphate(2-); dihydroxyacetone; alpha-L-fucose; D-Methionine; L-tartrate(2-); taurine; Maltopentaose; D-glyceraldehyde; D-glucopyranuronate; NMN(-); carbamimidic acid; beta-D-fructofuranose 6-phosphate(2-); L-rhamnopyranose; tetradecanoate; glycolate; D-glucopyranose 6-phosphate(2-); 2-dehydro-3-deoxy-D-gluconate; S-methyl-L-methionine; galactarate(2-); L-idonate; 3H-indole; trans-3-coumarate; acetoacetate; N-acetyl-D-mannosamine; aldehydo-D-galacturonate; adenosine; inosine; sn-glycerol 3-phosphate(2-); butyrate; lactose; octadecanoate; nicotinate; 2'-deoxyadenosine; D-serine; alpha-D-glucosamine 6-phosphate(1-); cadaverine(2+); oleate; cyanate; D-galactonate; glycine betaine; sulfite; L-ascorbic acid; beta-alanine; agmatinium(2+); myo-inositol hexakisphosphate(12-); hydrogenphosphite; hexanoate; L-lyxopyranose; N-Acetylmuramate; decanoate; aldehydo-D-allose; octanoate; 4-(trimethylammonio)butanoate; L-xylulose; GDP(3-); GTP(4-); trimethylammonium; D-fructofuranuronate; Maltotriose; cobinamide; Aerobactin; Coprogen; methane; cobamamide; propionate; nitric oxide; Flavin adenine dinucleotide oxidized; methanol; Fe(III)dicitrate; Fe(III)hydroxamate; Ferrichrome; Fe-enterobactin; Generic ferrioxamine-Fe-III; 3'-AMP(2-); guanosine 3'-monophosphate(2-); 3'-UMP(2-); D-glycerate; (enterobacterial common antigen)x4 core oligosaccharide lipid A.

Boundary reactions, extracellular space, leaves the system: (R)-malate(2-); mercury(2+); ferroheme b(2-); methanesulfonate; 2',3'-cyclic AMP(1-); 2',3'-cyclic GMP(1-); 2',3'-cyclic UMP(1-); sulfonatoacetate; butane-1-sulfonate; ethanesulfonate; tyraminium; IMP(2-); Fe(III)hydoxamate, unloaded; 2,3-diaminopropionate; cadmium(2+); enterobactin; Ferrichrome minus Fe(III); L-cysteinylglycine zwitterion; N,N'-diacetylchitobiose; guanosine 5'-monophosphate(2-); hydrogen peroxide; uridine 5'-monophosphate(2-); pyridoxaminium(1+); fructosyllysine(1+); Phosphoethanolamine KDO(2)-lipid (A); Hepta-acylated core oligosaccharide lipid A (E. coli); ethanolaminium(1+); hexadecanoate; D-glucarate(2-); D-alanine; D-mannitol; maltose; (R)-pantothenate; L-asparagine; citrate(3-); (S)-malate(2-); nitrite; 2-ammonio-2-deoxy-D-glucopyranose; myo-inositol; L-phenylalanine zwitterion; L-threonine zwitterion; uridine; dodecanoate; D-ribofuranose 5-phosphate(2-); glycerol 2-phosphate(2-); Hepta-acylated KDO(2)-lipid (A); cytidine 5'-monophosphate(2-); Maltohexaose; cytosine; ethanol; glycerophosphatidylethanolamine; phenylacetaldehyde; L-histidine zwitterion; dimethyl sulfoxide; (S)-propane-1,2-diol; 3-phenylpropionate; N-acetyl-alpha-D-glucosamine 1-phosphate(2-); galactitol; 1-phosphonato-alpha-D-glucuronate(3-); O-phosphonato-L-threonine(2-); formaldehyde; pyridoxine; N-acetyl-alpha-D-galactosamine; sulfur dioxide; dimethyl sulfide; N-acetyl-alpha-D-galactosamine 1-phosphate(2-); hydrogen cyanide; O(4)-phosphonatotyrosine(2-); UDP-N-acetyl-alpha-D-glucosamine(2-); UDP-N-acetyl-alpha-D-galactosamine(2-); UDP-alpha-D-glucose(2-); UDP-alpha-D-galactose(2-); UDP-alpha-D-glucuronate(3-); 1,4-alpha-D-glucan; O-phosphonato-L-serine(2-); 5'-xanthylate(2-); 2'-deoxyadenosine 5'-monophosphate(2-); 2'-deoxyinosine 5'-phosphate(2-); isethionate; arsenite(3-); thiocyanate; Ferric 2,3-dihydroxybenzoylserine; Ferroxamine minus Fe(3); choline alfoscerate; sn-glycero-3-phosphoglycerol(1-); 1-(sn-glycero-3-O-phosphonato)-1D-myo-inositol; sn-glycero-3-phosphoserine(1-); 2-phenylethanaminium; 3,4-dihydroxyphenylacetaldehyde; L-cysteine zwitterion; guanosine; orotate; 2-(alpha-D-mannosyl)-D-glycerate; L-methionine (R)-S-oxide; 2'-deoxyguanosine 5'-monophosphate(2-); (4-hydroxyphenyl)acetaldehyde; 3-(3-hydroxyphenyl)propanoate; alpha-D-mannose 6-phosphate(2-); Thiosulfate; dinitrogen oxide; Maltotetraose; D-alanyl-D-alanine zwitterion; dTMP(2-); (R)-lipoic acid; pyridoxal; D-glucopyranose 1-phosphate(2-); L-prolinylglycine zwitterion; beta-D-galactose; dUMP(2-); (R)-propane-1,2-diol; superoxide; alpha-D-galactose 1-phosphate(2-); 2'-deoxycytosine 5'-monophosphate(2-); 2',3'-cyclic CMP(1-); 3'-CMP(2-); 7H-purine-2,6,8-triol; shikimate; Coprogen unloaded (no Fe(III)); silver(1+); D-cysteine zwitterion; O-acetyl-L-serine; copper(1+); aerobactinate(3-); dopaminium(1+); D-tartrate(2-); L-galactonate; L-homoserine; (S)-carnitine; L-alanine-D-glutamate-meso-2,6-diaminoheptanedioate-D-alanine; 5-dehydro-D-gluconate; L-alanine-D-glutamate-meso-2,6-diaminoheptanedioate; psicosyllysine(1+); N-Acetyl-D-glucosamine(anhydrous)N-Acetylmuramic acid; propanal; L-alanyl-D-glutamate(1-); S-methyl-5-thio-D-ribofuranose; L-alanyl-L-glutamate(1-); tetracycline zwitterion; minocycline zwitterion; hydroquinone O-beta-D-glucopyranoside; D-xylonate; (2R,4S)-2-methyltetrahydrofuran-2,3,3,4-tetrol; doxorubicin; 3-sulfopropanediol(1-); caesium(1+); Fusidic acid; methylphosphonate(1-); chloramphenicol; novobiocin; 2-deoxy-D-glucopyranose.

Boundary reactions, extracellular space, leaves the system: 6-sulfo-alpha-D-quinovose(1-); N-(4-aminobenzoyl)-L-glutamate; rifampicin; 1-O-methyl-Beta-D-glucuronate; (-)-quinic acid; 3-hydroxypropionate.

Boundary reactions, cytosol, leaves the system: S-adenosyl-4-methylthio-2-oxobutanoate; 5-deoxy-D-ribose; oxamate; ammonioacetaldehyde; p-cresol; (2R,4S)-2-methyltetrahydrofuran-2,3,3,4-tetrol.